Cardiolipin Biosynthesis CL(i-15:0/a-17:0/22:0/a-25:0) (SMP0368962)

Organism: Homo sapiens
Category: Metabolite Pathway / Metabolic

Summary:
Cardiolipin (CL) is an important component of the inner mitochondrial membrane where it constitutes about 20% of the total lipid composition. It is essential for the optimal function of numerous enzymes that are involved in mitochondrial energy metabolism (Wikipedia). Cardiolipin biosynthesis occurs mainly in the mitochondria, but there also exists an alternative synthesis route for CDP-diacylglycerol that takes place in the endoplasmic reticulum. This second route may supplement this pathway. All membrane-localized enzymes are coloured dark green in the image. First, dihydroxyacetone phosphate (or glycerone phosphate) from glycolysis is used by the cytosolic enzyme glycerol-3-phosphate dehydrogenase [NAD(+)] to synthesize sn-glycerol 3-phosphate. Second, the mitochondrial outer membrane enzyme glycerol-3-phosphate acyltransferase esterifies an acyl-group to the sn-1 position of sn-glycerol 3-phosphate to form 1-acyl-sn-glycerol 3-phosphate (lysophosphatidic acid or LPA). Third, the enzyme 1-acyl-sn-glycerol-3-phosphate acyltransferase converts LPA into phosphatidic acid (PA or 1,2-diacyl-sn-glycerol 3-phosphate) by esterifying an acyl-group to the sn-2 position of the glycerol backbone. PA is then transferred to the inner mitochondrial membrane to continue cardiolipin synthesis. Fourth, magnesium-dependent phosphatidate cytidylyltransferase catalyzes the conversion of PA into CDP-diacylglycerol. Fifth, CDP-diacylglycerol--glycerol-3-phosphate 3-phosphatidyltransferase synthesizes phosphatidylglycerophosphate (PGP). Sixth, phosphatidylglycerophosphatase and protein-tyrosine phosphatase dephosphorylates PGP to form phosphatidylglycerol (PG). Last, cardiolipin synthase catalyzes the synthesis of cardiolipin by transferring a phosphatidyl group from a second CDP-diacylglycerol to PG. It requires a divalent metal cation cofactor.

Proteins:
Glycerol-3-phosphate dehydrogenase [NAD(+)], cytoplasmic (GPD1, P21695); 1-Acyl-sn-glycerol-3-phosphate acyltransferase epsilon (AGPAT5, Q9NUQ2); Phosphatidate cytidylyltransferase 2 (CDS2, O95674); CDP-diacylglycerol--glycerol-3-phosphate 3-phosphatidyltransferase, mitochondrial (PGS1, Q32NB8); Phosphatidylglycerophosphatase and protein-tyrosine phosphatase 1 (PTPMT1, Q8WUK0); Cardiolipin synthase (CRLS1, Q9UJA2); Glycerol-3-phosphate acyltransferase

Genes in the diagram:
GPAM

Metabolites:
Anteisoheptadecanoyl-CoA; CDP-DG(i-15:0/a-17:0); Coenzyme A; Cytidine monophosphate; Cytidine triphosphate; Dihydroxyacetone phosphate; Glycerol 3-phosphate; Hydrogen Ion; Isopentadecanoyl-CoA; LysoPA(i-15:0/0:0); NAD; NADH; PG(16:0/16:0); Phosphate; Pyrophosphate; Water

Reactions among these elements:
1. Dihydroxyacetone phosphate + NADH => Glycerol 3-phosphate + NAD; enzyme: Glycerol-3-phosphate dehydrogenase [NAD(+)], cytoplasmic (GPD1)
2. Isopentadecanoyl-CoA + Glycerol 3-phosphate => Coenzyme A + LysoPA(i-15:0/0:0); enzyme: Glycerol-3-phosphate acyltransferase

References:
PMID 16678169, PMID 21173190, PMID 22409430, PMID 16460752, PMID 24549054, PMID 7772607, PMID 14702039, PMID 17974005